Valine, leucine and isoleucine degradation in an organism or community that the file does not name
Subsystem of GCF_020709465.1 (pascalaldo/bigg_models_data), a genome-scale metabolic model of an organism or community that the file does not name. It holds 3 reactions and 3 genes.
The model file names no subsystems; reactions are grouped by the subsystem or pathway that their identifiers have in BiGG, VMH, KEGG or MetaCyc, so a group may be only a fragment of its pathway.

reaction | equation | compartment | EC | gene rule | PMID
ECOAH9ir: 2 Methylprop 2 enoyl CoA  2 Methylbut 2 enoyl CoA | Trans-2-Methylbut-2-enoyl-CoA + H2O => (S)-3-Hydroxy-2-methylbutyryl-CoA | cytosol | 4.2.1.17 | CLOINNGCF_020709465_21270 | -
HACD9: 3 hydroxyacyl CoA dehydrogenase  2 Methylacetoacetyl CoA | (S)-3-Hydroxy-2-methylbutyryl-CoA + Nicotinamide adenine dinucleotide <=> 2-Methyl-3-acetoacetyl-CoA + H+ + Nicotinamide adenine dinucleotide - reduced | cytosol | 1.1.1.178, 1.1.1.35 | CLOINNGCF_020709465_15070 | -
MACCOAT: 2-Methylacetyl-CoA thiolase | 2-Methyl-3-acetoacetyl-CoA + Coenzyme A => Acetyl-CoA + Propanoyl-CoA | cytosol | 2.3.1.16, 2.3.1.9 | CLOINNGCF_020709465_21295 | -